One subsystem of model_w_kdg_ex (C-CoMP-STC/GEM-mit1002), a genome-scale metabolic model of an organism or community that the file does not name: 4 reactions and 5 genes.
The model file names no subsystems; reactions are grouped by the subsystem or pathway that their identifiers have in BiGG, VMH, KEGG or MetaCyc, so a group may be only a fragment of its pathway.

1. Sulfate adenyltransferase
   H2O + ATP + GTP + Sulfate -> Phosphate + PPi + GDP + H+ + APS  (cytosol)
   Genes: cysN and cysD

2. O3-acetyl-L-serine:thiosulfate 2-amino-2-carboxyethyltransferase (reducing, L-cysteine-forming), EC 2.5.1.49, 2.5.1.47
   H2S2O3 + O-Acetyl-L-serine + trdrd -> Acetate + H+ + Sulfite + L-Cysteine + trdox  (cytosol)
   Genes: cysK

3. phosphoadenylyl-sulfate reductase (glutaredoxin), EC 1.8.4.8
   3-phosphoadenylylsulfate + glutaredoxin (reduced) <-> Adenosine 3-5-bisphosphate + H+ + Sulfite + glutaredoxin (oxidized)  (cytosol)
   Genes: grxC

4. Adenosine 3',5'-bisphosphate 3'-phosphohydrolase, EC 3.1.3.7
   H2O + Adenosine 3-5-bisphosphate -> Phosphate + AMP  (cytosol)
   Genes: cysQ and cysQ

Genes: cysN, cysD, cysK, cysQ, grxC

Subsystem: Cysteine Metabolism